# Cardiolipin Biosynthesis CL(i-14:0/18:0/18:2(9Z,11Z)/22:0) (SMP0240206, PW241956)

Organism: Homo sapiens
Category: Metabolite Pathway / Metabolic

## Summary
Cardiolipin (CL) is an important component of the inner mitochondrial membrane where it constitutes about 20% of the total lipid composition. It is essential for the optimal function of numerous enzymes that are involved in mitochondrial energy metabolism (Wikipedia). Cardiolipin biosynthesis occurs mainly in the mitochondria, but there also exists an alternative synthesis route for CDP-diacylglycerol that takes place in the endoplasmic reticulum. This second route may supplement this pathway. All membrane-localized enzymes are coloured dark green in the image. First, dihydroxyacetone phosphate (or glycerone phosphate) from glycolysis is used by the cytosolic enzyme glycerol-3-phosphate dehydrogenase [NAD(+)] to synthesize sn-glycerol 3-phosphate. Second, the mitochondrial outer membrane enzyme glycerol-3-phosphate acyltransferase esterifies an acyl-group to the sn-1 position of sn-glycerol 3-phosphate to form 1-acyl-sn-glycerol 3-phosphate (lysophosphatidic acid or LPA). Third, the enzyme 1-acyl-sn-glycerol-3-phosphate acyltransferase converts LPA into phosphatidic acid (PA or 1,2-diacyl-sn-glycerol 3-phosphate) by esterifying an acyl-group to the sn-2 position of the glycerol backbone. PA is then transferred to the inner mitochondrial membrane to continue cardiolipin synthesis. Fourth, magnesium-dependent phosphatidate cytidylyltransferase catalyzes the conversion of PA into CDP-diacylglycerol. Fifth, CDP-diacylglycerol--glycerol-3-phosphate 3-phosphatidyltransferase synthesizes phosphatidylglycerophosphate (PGP). Sixth, phosphatidylglycerophosphatase and protein-tyrosine phosphatase dephosphorylates PGP to form phosphatidylglycerol (PG). Last, cardiolipin synthase catalyzes the synthesis of cardiolipin by transferring a phosphatidyl group from a second CDP-diacylglycerol to PG. It requires a divalent metal cation cofactor.

## Reactions among these elements
1. Dihydroxyacetone phosphate + NADH => Glycerol 3-phosphate + NAD; catalysed by Glycerol-3-phosphate dehydrogenase [NAD(+)], cytoplasmic (GPD1)
2. Isotetradecanoyl-CoA + Glycerol 3-phosphate => Coenzyme A + LysoPA(i-14:0/0:0); catalysed by Glycerol-3-phosphate acyltransferase (GPAM)

## Proteins
Glycerol-3-phosphate dehydrogenase [NAD(+)], cytoplasmic (GPD1, P21695); 1-Acyl-sn-glycerol-3-phosphate acyltransferase epsilon (AGPAT5, Q9NUQ2); Phosphatidate cytidylyltransferase 2 (CDS2, O95674); CDP-diacylglycerol--glycerol-3-phosphate 3-phosphatidyltransferase, mitochondrial (PGS1, Q32NB8); Phosphatidylglycerophosphatase and protein-tyrosine phosphatase 1 (PTPMT1, Q8WUK0); Cardiolipin synthase (CRLS1, Q9UJA2); Glycerol-3-phosphate acyltransferase

## Genes in the diagram
GPAM

## Metabolites
Coenzyme A; Cytidine monophosphate; Cytidine triphosphate; Dihydroxyacetone phosphate; Glycerol 3-phosphate; Hydrogen Ion; Isotetradecanoyl-CoA; LysoPA(i-14:0/0:0); NAD; NADH; PG(16:0/16:0); Phosphate; Pyrophosphate; Stearoyl-CoA; Water

## References
PMID 16678169, PMID 21173190, PMID 22409430, PMID 18238778, PMID 16460752, PMID 24549054, PMID 7772607, PMID 14702039, PMID 17974005